Exchange and demand reactions in Saccharomyces cerevisiae S288C
Subsystem of Results_151012_glucose_0.25_iMM904_NADcorrected_1127_FTHFLm_YPD (tlawrence3/Tasmanian-Devil), a genome-scale metabolic model of Saccharomyces cerevisiae S288C. It holds 24 reactions.

Boundary reactions, extracellular space, leaves the system: 2 methyl 1 butanol; 2_phenylethanol; Acetate; CO2; Ethanol; Guanine; Hypoxanthine; isobutyl_alcohol; Indole 3 ethanol; Succinate; Xanthine.

Boundary reactions, extracellular space, both ways: Adenine; L_Aspartate; D_Glucose; Guanosine; H2O; H; L_Isoleucine; Ammonium; O2; L_Phenylalanine; L_Tryptophan; L_Valine; Xanthosine.